Streptomycin biosynthesis in an organism or community that the file does not name
Subsystem of Cupriavidus_0 (cgj-tang/MAMBO_MCMC_run), a genome-scale metabolic model of an organism or community that the file does not name. It holds 6 reactions and 6 genes.
The model file names no subsystems; reactions are grouped by the subsystem or pathway that their identifiers have in BiGG, VMH, KEGG or MetaCyc, so a group may be only a fragment of its pathway.

- Glucose-1-phosphate + TTP <=> PPi + dTDPglucose in the cytosol_0. dTTP:alpha-D-glucose-1-phosphate thymidylyltransferase (EC 2.7.7.24), encoded by kb|g.551.peg.527.
- dTDPglucose => H2O + dTDP-4-oxo-6-deoxy-D-glucose in the cytosol_0. dTDPglucose 4,6-hydro-lyase (EC 4.2.1.46), encoded by kb|g.551.peg.56.
- dTDP-4-oxo-6-deoxy-D-glucose <=> dTDP-4-oxo-L-rhamnose in the cytosol_0. dTDP-4-dehydro-6-deoxy-D-glucose 3,5-epimerase (EC 5.1.3.13), encoded by kb|g.551.peg.954.
- NADP + dTDP-rhamnose <=> NADPH + H+ + dTDP-4-oxo-L-rhamnose in the cytosol_0. dTDP-6-deoxy-L-mannose:NADP+ 4-oxidoreductase (EC 1.1.1.133), encoded by kb|g.551.peg.224.
- H2O + Inositol 3-phosphate => Phosphate + H+ + L-Inositol in the cytosol_0. 1D-myo-Inositol 3-phosphate phosphahydrolase (EC 3.1.3.25), encoded by kb|g.551.peg.407.
- ATP + D-Glucose <=> ADP + D-glucose-6-phosphate in the cytosol_0. ATP:D-glucose 6-phosphotransferase (EC 2.7.1.1, 2.7.1.2), encoded by kb|g.551.peg.5322.

Genes: kb|g.551.peg.527, kb|g.551.peg.407, kb|g.551.peg.56, kb|g.551.peg.5322, kb|g.551.peg.954, kb|g.551.peg.224